De Novo Triacylglycerol Biosynthesis TG(20:0/22:5(4Z,7Z,10Z,13Z,16Z)/18:4(6Z,9Z,12Z,15Z)) (SMP0019335, PW020210)

Organism: Homo sapiens
Category: Metabolic

Description
A triglyceride (TG, triacylglycerol, TAG, or triacylglyceride) is an ester derived from glycerol and three fatty acids. Triglycerides are the main constituents of body fat in humans and other animals, as well as vegetable fat. They are also present in the blood to enable the bidirectional transference of adipose fat and blood glucose from the liver, and are a major component of human skin oils. (Wikipedia) De novo biosynthesis of triglycerides is also known as the phosphatidic acid pathway, and it is mainly associated with the liver and adipose tissue. All membrane-localized enzymes are coloured dark green in the image. First, dihydroxyacetone phosphate (or glycerone phosphate) from glycolysis is used by the cytosolic enzyme glycerol-3-phosphate dehydrogenase [NAD(+)] to synthesize sn-glycerol 3-phosphate. Second, the mitochondrial outer membrane enzyme glycerol-3-phosphate acyltransferase esterifies an acyl-group to the sn-1 position of sn-glycerol 3-phosphate to form 1-acyl-sn-glycerol 3-phosphate (lysophosphatidic acid or LPA). The next three steps are localized to the endoplasmic reticulum membrane. The enzyme 1-acyl-sn-glycerol-3-phosphate acyltransferase converts LPA into phosphatidic acid (1,2-diacyl-sn-glycerol 3-phosphate) by esterifying an acyl-group to the sn-2 position of the glycerol backbone. Next, magnesium-dependent phosphatidate phosphatase catalyzes the conversion of phosphatidic acid into diacylglycerol. Last, the enzyme diacylglycerol O-acyltransferase synthesizes triacylglycerol from diacylglycerol and a fatty acyl-CoA.

Reactions
1. NADH + Dihydroxyacetone phosphate + Hydrogen Ion => NAD + Glycerol 3-phosphate; catalysed by Glycerol-3-phosphate dehydrogenase [NAD(+)], cytoplasmic (GPD1)
2. Eicosanoyl-CoA + Glycerol 3-phosphate => Coenzyme A + LPA(20:0/0:0); catalysed by Glycerol-3-phosphate acyltransferase 1, mitochondrial (GPAM)
3. LPA(20:0/0:0) + Osbondoyl-CoA => Coenzyme A + PA(20:0/22:5(4Z,7Z,10Z,13Z,16Z)); catalysed by 1-acyl-sn-glycerol-3-phosphate acyltransferase alpha (AGPAT1)
4. Water + PA(20:0/22:5(4Z,7Z,10Z,13Z,16Z)) => DG(20:0/22:5(4Z,7Z,10Z,13Z,16Z)/0:0) + Phosphate; catalysed by Phosphatidate phosphatase LPIN1 (LPIN1)
5. DG(20:0/22:5(4Z,7Z,10Z,13Z,16Z)/0:0) + Stearidonoyl-CoA => Coenzyme A + TG(20:0/22:5(4Z,7Z,10Z,13Z,16Z)/18:4(6Z,9Z,12Z,15Z)); catalysed by Diacylglycerol O-acyltransferase 1 (DGAT1)

Linked pathways
Glycolysis via Dihydroxyacetone phosphate

Proteins
Glycerol-3-phosphate acyltransferase 1, mitochondrial (GPAM, Q9HCL2); Glycerol-3-phosphate dehydrogenase [NAD(+)], cytoplasmic (GPD1, P21695); 1-acyl-sn-glycerol-3-phosphate acyltransferase alpha (AGPAT1, Q99943); Diacylglycerol O-acyltransferase 1 (DGAT1, O75907); Phosphatidate phosphatase LPIN1 (LPIN1, Q14693)

Metabolites
Coenzyme A; DG(20:0/22:5(4Z,7Z,10Z,13Z,16Z)/0:0); Dihydroxyacetone phosphate; Eicosanoyl-CoA; Glycerol 3-phosphate; Hydrogen Ion; LPA(20:0/0:0); NAD; NADH; Osbondoyl-CoA; PA(20:0/22:5(4Z,7Z,10Z,13Z,16Z)); Phosphate; Stearidonoyl-CoA; TG(20:0/22:5(4Z,7Z,10Z,13Z,16Z)/18:4(6Z,9Z,12Z,15Z)); Water

References
PMID 18238778, PMID 21873652, PMID 16214399, PMID 8944226, PMID 24549054, PMID 7772607, PMID 14702039, PMID 17974005